Cardiolipin Biosynthesis CL(i-14:0/i-14:0/18:2(9Z,11Z)/i-21:0) (SMP0062307, PW063259)

Organism: Homo sapiens
Category: Disease

Description:
Cardiolipin (CL) is an important component of the inner mitochondrial membrane where it constitutes about 20% of the total lipid composition. It is essential for the optimal function of numerous enzymes that are involved in mitochondrial energy metabolism. (Wikipedia) Cardiolipin biosynthesis occurs mainly in the mitochondria, but there also exists an alternative synthesis route for CDP-diacylglycerol that takes place in the endoplasmic reticulum. This second route may supplement this pathway. All membrane-localized enzymes are coloured dark green in the image. First, dihydroxyacetone phosphate (or glycerone phosphate) from glycolysis is used by the cytosolic enzyme glycerol-3-phosphate dehydrogenase [NAD(+)] to synthesize sn-glycerol 3-phosphate. Second, the mitochondrial outer membrane enzyme glycerol-3-phosphate acyltransferase esterifies an acyl-group to the sn-1 position of sn-glycerol 3-phosphate to form 1-acyl-sn-glycerol 3-phosphate (lysophosphatidic acid or LPA). Third, the enzyme 1-acyl-sn-glycerol-3-phosphate acyltransferase converts LPA into phosphatidic acid (PA or 1,2-diacyl-sn-glycerol 3-phosphate) by esterifying an acyl-group to the sn-2 position of the glycerol backbone. PA is then transferred to the inner mitochondrial membrane to continue cardiolipin synthesis. Fourth, magnesium-dependent phosphatidate cytidylyltransferase catalyzes the conversion of PA into CDP-diacylglycerol. Fifth, CDP-diacylglycerol--glycerol-3-phosphate 3-phosphatidyltransferase synthesizes phosphatidylglycerophosphate (PGP). Sixth, phosphatidylglycerophosphatase and protein-tyrosine phosphatase dephosphorylates PGP to form phosphatidylglycerol (PG). Last, cardiolipin synthase catalyzes the synthesis of cardiolipin by transferring a phosphatidyl group from a second CDP-diacylglycerol to PG. It requires a divalent metal cation cofactor. Newly synthesized cardiolipins undergo remodeling, a process carried out by the enzyme tafazzin. A mutated tafazzin gene disrupts this post-synthetic remodeling and causes Barth syndrome (BTHS), an X-linked human disease (PMID: 16973164). BTHS patients seem to lack acyl specificity and consequently, many potential cardiolipin species can exist (PMID: 16226238).

Proteins:
Phosphatidate cytidylyltransferase 2 (CDS2, O95674); Cardiolipin synthase (CRLS1, Q9UJA2); CDP-diacylglycerol--glycerol-3-phosphate 3-phosphatidyltransferase, mitochondrial (PGS1, Q32NB8); Glycerol-3-phosphate acyltransferase 1, mitochondrial (GPAM, Q9HCL2); Glycerol-3-phosphate dehydrogenase [NAD(+)], cytoplasmic (GPD1, P21695); Phosphatidylglycerophosphatase and protein-tyrosine phosphatase 1 (PTPMT1, Q8WUK0); 1-acyl-sn-glycerol-3-phosphate acyltransferase epsilon (AGPAT5, Q9NUQ2)

Metabolites:
CDP-DG(18:2(9Z,11Z)/i-21:0); CDP-DG(i-14:0/i-14:0); CL(i-14:0/i-14:0/18:2(9Z,11Z)/i-21:0); Coenzyme A; Cytidine monophosphate; Cytidine triphosphate; Dihydroxyacetone phosphate; Glycerol 3-phosphate; Hydrogen Ion; Isotetradecanoyl-CoA; LPA(i-14:0/0:0); NAD; NADH; PA(i-14:0/i-14:0); PG(i-14:0/i-14:0); PGP(i-14:0/i-14:0); Phosphate; Pyrophosphate; Water

Steps:
1. NADH + Dihydroxyacetone phosphate + Hydrogen Ion => NAD + Glycerol 3-phosphate; catalyst: Glycerol-3-phosphate dehydrogenase [NAD(+)], cytoplasmic (GPD1)
2. Isotetradecanoyl-CoA + Glycerol 3-phosphate => Coenzyme A + LPA(i-14:0/0:0); catalyst: Glycerol-3-phosphate acyltransferase 1, mitochondrial (GPAM)
3. LPA(i-14:0/0:0) + Isotetradecanoyl-CoA => Coenzyme A + PA(i-14:0/i-14:0); catalyst: 1-acyl-sn-glycerol-3-phosphate acyltransferase epsilon (AGPAT5)
4. PA(i-14:0/i-14:0) + Cytidine triphosphate => CDP-DG(i-14:0/i-14:0) + Pyrophosphate; catalyst: Phosphatidate cytidylyltransferase 2 (CDS2); EC 2.7.7.41
5. CDP-DG(i-14:0/i-14:0) + Glycerol 3-phosphate => Cytidine monophosphate + PGP(i-14:0/i-14:0); catalyst: CDP-diacylglycerol--glycerol-3-phosphate 3-phosphatidyltransferase, mitochondrial (PGS1); EC 2.7.8.5
6. PGP(i-14:0/i-14:0) + Water => PG(i-14:0/i-14:0) + Phosphate; catalyst: Phosphatidylglycerophosphatase and protein-tyrosine phosphatase 1 (PTPMT1)
7. PG(i-14:0/i-14:0) + CDP-DG(18:2(9Z,11Z)/i-21:0) => Cytidine monophosphate + CL(i-14:0/i-14:0/18:2(9Z,11Z)/i-21:0); catalyst: Cardiolipin synthase (CRLS1)

Linked pathways:
Glycolysis via Dihydroxyacetone phosphate

References:
PMID 16678169, PMID 21173190, PMID 22409430, PMID 18238778, PMID 16460752, PMID 24549054, PMID 7772607, PMID 14702039, PMID 17974005